Path2Models BMID000000140918: Zeatin biosynthesis
Organism: Symbiobacterium thermophilum (strain T / IAM 14863)
1 reaction and 1 gene.
The model assigns no subsystems; reactions are grouped by the KEGG pathway of their KEGG reaction, so a group may be only a fragment of its pathway. Arrows are two-way because the pipeline did not curate directions.

reaction | equation | compartment | EC | gene rule | PMID
delta2-isopentenyl-diphosphate:tRNA isopentenyltransferase | Dimethylallyl diphosphate + polynucleotide <=> diphosphate(3-) + tRNA containing 6-isopentenyladenosine | intracellular | 2.5.1.75, 2.5.1.8 | STH1747 | -